Putative Transporters in an organism or community that the file does not name
Subsystem of R. opacus model B (LBLQMM/RhodococcusGSM), a genome-scale metabolic model of an organism or community that the file does not name. It holds 5 reactions and 5 genes.
The model file names no subsystems; reactions are grouped by the subsystem or pathway that their identifiers have in BiGG, VMH, KEGG or MetaCyc, so a group may be only a fragment of its pathway.

1. Cyanate transport via proton symport (CYNTt2)
   Cyanate [extracellular space] + H+ [extracellular space] -> Cyanate [cytosol] + H+ [cytosol]
   Genes: WP_025432304.1

2. D-glucarate transport via proton symport, reversible (GLCRt2r)
   D-Glucarate [extracellular space] + H+ [extracellular space] <-> D-Glucarate [cytosol] + H+ [cytosol]
   Genes: WP_005243916.1 or WP_080578274.1

3. 4-aminobutyrate/glutamate antiport (GLUABUTt7)
   4-Aminobutanoate [cytosol] + L-Glutamate [extracellular space] <-> L-Glutamate [cytosol] + 4-Aminobutanoate [extracellular space]
   Genes: WP_037182248.1

4. 3-hydroxycinnamic acid transport via proton symport, reversible (HCINNMt2r)
   3-hydroxycinnamic acid [extracellular space] + H+ [extracellular space] <-> 3-hydroxycinnamic acid [cytosol] + H+ [cytosol]
   Genes: WP_005237868.1

5. 3-(3-hydroxyphenyl)propionate transport via proton symport, reversible (HPPPNt2r)
   3-(3-hydroxy-phenyl)propionate [extracellular space] + H+ [extracellular space] <-> 3-(3-hydroxy-phenyl)propionate [cytosol] + H+ [cytosol]
   Genes: WP_005237868.1

Genes: WP_025432304.1, WP_005243916.1, WP_080578274.1, WP_037182248.1, WP_005237868.1